# Phosphonate and phosphinate metabolism - Klebsiella pneumoniae 34618
KEGG pathway kpnu00440
Organism: Klebsiella pneumoniae 34618 (Prokaryotes > Bacteria > Enterobacteria > Klebsiella)
Genes are placed on KEGG's reference pathway by orthology. The organism may not use every step.
Class: Metabolism > Metabolism of other amino acids

Reactions
* Phosphonoacetaldehyde => Acetaldehyde. Phosphonoacetaldehyde + H2O <=> Acetaldehyde + Orthophosphate (R00747, EC 3.11.1.1). Catalysed by phosphonoacetaldehyde hydrolase: LI86_00215.
* Methylphosphonate => alpha-D-Ribose 1-methylphosphonate 5-triphosphate. ATP + Methylphosphonate <=> alpha-D-Ribose 1-methylphosphonate 5-triphosphate + Adenine (R10185, EC 2.7.8.37). Catalysed by alpha-D-ribose 1-methylphosphonate 5-triphosphate synthase subunit PhnL: LI86_24735; alpha-D-ribose 1-methylphosphonate 5-triphosphate synthase subunit PhnI: LI86_24720; alpha-D-ribose 1-methylphosphonate 5-triphosphate synthase subunit PhnH: phnH (LI86_24715); alpha-D-ribose 1-methylphosphonate 5-triphosphate synthase subunit PhnG: LI86_24710.
* alpha-D-Ribose 1-methylphosphonate 5-triphosphate => alpha-D-Ribose 1-methylphosphonate 5-phosphate. alpha-D-Ribose 1-methylphosphonate 5-triphosphate + H2O <=> alpha-D-Ribose 1-methylphosphonate 5-phosphate + Diphosphate (R10186, EC 3.6.1.63). Catalysed by alpha-D-ribose 1-methylphosphonate 5-triphosphate diphosphatase: LI86_24740.
* alpha-D-Ribose 1-methylphosphonate 5-phosphate => Methane + alpha-D-Ribose 1,2-cyclic phosphate 5-phosphate. alpha-D-Ribose 1-methylphosphonate 5-phosphate + S-Adenosyl-L-methionine + Reduced acceptor <=> alpha-D-Ribose 1,2-cyclic phosphate 5-phosphate + Methane + L-Methionine + 5'-Deoxyadenosine + Acceptor (R10204, EC 4.7.1.1). Catalysed by alpha-D-ribose 1-methylphosphonate 5-phosphate C-P lyase: LI86_24725.
* alpha-D-Ribose 1,2-cyclic phosphate 5-phosphate => D-Ribose 1,5-bisphosphate. alpha-D-Ribose 1,2-cyclic phosphate 5-phosphate + H2O <=> D-Ribose 1,5-bisphosphate (R10205, EC 3.1.4.55). Catalysed by phosphoribosyl 1,2-cyclic phosphate phosphodiesterase: phnP (LI86_24750).
* 2-Aminoethylphosphonate => Phosphonoacetaldehyde. 2-Aminoethylphosphonate + Pyruvate <=> Phosphonoacetaldehyde + L-Alanine (R04152, EC 2.6.1.37). Catalysed by 2-aminoethylphosphonate-pyruvate transaminase: LI86_00220.
